AGORA2 Sarcina nov ERR1204023: Inositol phosphate metabolism
Organism: Sarcina nov ERR1204023
7 reactions and 6 genes.

1. inositol 2 dehydrogenase (INS2D), EC 1.1.1.18
   myo-inositol + NAD+ -> 2-Inosose + H+ + NADH  (cytosol)
   Genes: ERR1204023.contigs.RAST.CDS.616
   MetaNetX MNXR3109

2. 2-Inosose dehydratase (2INSD), EC 4.2.1.44
   2-Inosose -> D-2,3-Diketo 4-deoxy-epi-inositol + H2O  (cytosol)
   Genes: ERR1204023.contigs.RAST.CDS.614
   MetaNetX MNXR73960

3. D-2,3-Diketo 4-deoxy-epi-inositol dehydratase (DKDID), EC 3.7.1
   D-2,3-Diketo 4-deoxy-epi-inositol + H2O -> 2-deoxy-5-keto-D-gluconic acid + H+  (cytosol)
   Genes: ERR1204023.contigs.RAST.CDS.612
   MetaNetX MNXR87216

4. 5-deoxy-glucuronate isomerase (EC 5.3.1.-) (5DGCLURI), EC 5.3.1.30
   5-Deoxy glucuronic acid <-> 2-deoxy-5-keto-D-gluconic acid  (cytosol)
   Genes: ERR1204023.contigs.RAST.CDS.611
   MetaNetX MNXR18179

5. 2-Deoxy-5-Keto-D-gluconate kinase (D5KGK), EC 2.7.1.92
   ATP + 2-deoxy-5-keto-D-gluconic acid -> ADP + 6-phosphonato-5-dehydro-2-deoxy-D-gluconate(3-) + H+  (cytosol)
   Genes: ERR1204023.contigs.RAST.CDS.611 and ERR1204023.contigs.RAST.CDS.610
   MetaNetX MNXR8291

6. 2-Deoxy-5-keto-D-gluconate 6-phosphate aldolase (D5KGPA), EC 4.1.2.29
   6-phosphonato-5-dehydro-2-deoxy-D-gluconate(3-) -> Dihydroxyacetone phosphate + 3-oxopropanoate  (cytosol)
   Genes: ERR1204023.contigs.RAST.CDS.609
   MetaNetX MNXR7164

7. D-2,3-Dikety 4-deoxy-epi-inisitol dehydratase (DKDID2), EC 3.7.1.22
   D-2,3-Diketo 4-deoxy-epi-inositol + H2O -> 5-Deoxy glucuronic acid + H+  (cytosol)
   Genes: ERR1204023.contigs.RAST.CDS.612
   MetaNetX MNXR75503

Genes: ERR1204023.contigs.RAST.CDS.614, ERR1204023.contigs.RAST.CDS.611, ERR1204023.contigs.RAST.CDS.610, ERR1204023.contigs.RAST.CDS.609, ERR1204023.contigs.RAST.CDS.612, ERR1204023.contigs.RAST.CDS.616